Cardiolipin Biosynthesis CL(11:0/17:0/24:0/24:0) (SMP0184988)

Organism: Homo sapiens
Category: Metabolite Pathway / Metabolic

Summary:
Cardiolipin (CL) is an important component of the inner mitochondrial membrane where it constitutes about 20% of the total lipid composition. It is essential for the optimal function of numerous enzymes that are involved in mitochondrial energy metabolism (Wikipedia). Cardiolipin biosynthesis occurs mainly in the mitochondria, but there also exists an alternative synthesis route for CDP-diacylglycerol that takes place in the endoplasmic reticulum. This second route may supplement this pathway. All membrane-localized enzymes are coloured dark green in the image. First, dihydroxyacetone phosphate (or glycerone phosphate) from glycolysis is used by the cytosolic enzyme glycerol-3-phosphate dehydrogenase [NAD(+)] to synthesize sn-glycerol 3-phosphate. Second, the mitochondrial outer membrane enzyme glycerol-3-phosphate acyltransferase esterifies an acyl-group to the sn-1 position of sn-glycerol 3-phosphate to form 1-acyl-sn-glycerol 3-phosphate (lysophosphatidic acid or LPA). Third, the enzyme 1-acyl-sn-glycerol-3-phosphate acyltransferase converts LPA into phosphatidic acid (PA or 1,2-diacyl-sn-glycerol 3-phosphate) by esterifying an acyl-group to the sn-2 position of the glycerol backbone. PA is then transferred to the inner mitochondrial membrane to continue cardiolipin synthesis. Fourth, magnesium-dependent phosphatidate cytidylyltransferase catalyzes the conversion of PA into CDP-diacylglycerol. Fifth, CDP-diacylglycerol--glycerol-3-phosphate 3-phosphatidyltransferase synthesizes phosphatidylglycerophosphate (PGP). Sixth, phosphatidylglycerophosphatase and protein-tyrosine phosphatase dephosphorylates PGP to form phosphatidylglycerol (PG). Last, cardiolipin synthase catalyzes the synthesis of cardiolipin by transferring a phosphatidyl group from a second CDP-diacylglycerol to PG. It requires a divalent metal cation cofactor.

Reactions among these elements:
1. Dihydroxyacetone phosphate + NADH => Glycerol 3-phosphate + NAD; catalyst: Glycerol-3-phosphate dehydrogenase [NAD(+)], cytoplasmic (GPD1)

Proteins:
Glycerol-3-phosphate dehydrogenase [NAD(+)], cytoplasmic (GPD1, P21695); 1-Acyl-sn-glycerol-3-phosphate acyltransferase epsilon (AGPAT5, Q9NUQ2); Phosphatidate cytidylyltransferase 2 (CDS2, O95674); CDP-diacylglycerol--glycerol-3-phosphate 3-phosphatidyltransferase, mitochondrial (PGS1, Q32NB8); Phosphatidylglycerophosphatase and protein-tyrosine phosphatase 1 (PTPMT1, Q8WUK0); Cardiolipin synthase (CRLS1, Q9UJA2); Glycerol-3-phosphate acyltransferase

Genes in the diagram:
GPAM

Metabolites:
CDP-DG(24:0/24:0); Coenzyme A; Cytidine monophosphate; Cytidine triphosphate; Dihydroxyacetone phosphate; Glycerol 3-phosphate; Heptadecanoyl-CoA; Hydrogen Ion; NAD; NADH; PG(16:0/16:0); Phosphate; Pyrophosphate; Undecanoyl-CoA; Water

References:
PMID 16678169, PMID 21173190, PMID 22409430, PMID 18238778, PMID 24549054, PMID 7772607, PMID 14702039, PMID 17974005